Cecum.out.p_ctg.gfa.seq.fa.len.circular.fa.009 (ParkinsonLab/ChickenGIT_modeling): L-isoleucine biosynthesis V
Organism: an organism or community that the file does not name
3 reactions.

- ATP + CoA + Acetate -> PPi + H+ + AMP + Acetyl-CoA in the cytosol. Acetate:CoA ligase (AMP-forming) (EC 6.2.1.1), no gene assigned.
- ATP + Acetate -> PPi + Acetyl adenylate in the cytosol. ATP:acetate adenylyltransferase (EC 6.2.1.1), no gene assigned.
- CoA + Acetyl adenylate -> H+ + AMP + Acetyl-CoA in the cytosol. acetyl adenylate:CoA acetyltransferase (EC 6.2.1.1), no gene assigned.